Pathway: Pyruvate metabolism - Rhodococcus sp. RDE2
KEGG pathway rhrd00620
Organism: Rhodococcus sp. RDE2 (Prokaryotes > Bacteria > Actinomycetota > Rhodococcus)
Genes are placed on KEGG's reference pathway by orthology. The organism may not use every step.
Only part of this genome's gene assignments is listed here.
Class: Metabolism > Carbohydrate metabolism

Pyruvate oxidation, pyruvate => acetyl-CoA (module M00307, complete in this genome):
Step 1: Pyruvate + Thiamin diphosphate => 2-(alpha-Hydroxyethyl)thiamine diphosphate. Pyruvate + Thiamin diphosphate <=> 2-(alpha-Hydroxyethyl)thiamine diphosphate + CO2 (R00014, EC 1.2.4.1). Catalysed by pyruvate dehydrogenase E1 component: aceE (RDE2_30660).
Step 2: 2-(alpha-Hydroxyethyl)thiamine diphosphate + Enzyme N6-(lipoyl)lysine <=> [Dihydrolipoyllysine-residue acetyltransferase] S-acetyldihydrolipoyllysine + Thiamin diphosphate (R03270, EC 1.2.4.1). Catalysed by pyruvate dehydrogenase E1 component: aceE.
Step 3: [Dihydrolipoyllysine-residue acetyltransferase] S-acetyldihydrolipoyllysine <=> Acetyl-CoA + Enzyme N6-(dihydrolipoyl)lysine. Acetyl-CoA + Enzyme N6-(dihydrolipoyl)lysine <=> CoA + [Dihydrolipoyllysine-residue acetyltransferase] S-acetyldihydrolipoyllysine (R02569, EC 2.3.1.12). Catalysed by pyruvate dehydrogenase E2 component (dihydrolipoyllysine-residue acetyltransferase): RDE2_30350.
Alternative to steps 1-3: Pyruvate => Acetyl-CoA. Pyruvate + CoA + NAD+ <=> Acetyl-CoA + CO2 + NADH + H+ (R00209, EC 1.2.1.104). Catalysed by pyruvate dehydrogenase E1 component: aceE; dihydrolipoyl dehydrogenase: RDE2_38010; pyruvate dehydrogenase E2 component (dihydrolipoyllysine-residue acetyltransferase): RDE2_30350. Alternatively: 2 Reduced ferredoxin + Acetyl-CoA + CO2 + 2 H+ <=> 2 Oxidized ferredoxin + Pyruvate + CoA (R01196, EC 1.2.7.11). Catalysed by 2-oxoglutarate/2-oxoacid ferredoxin oxidoreductase subunit alpha: RDE2_42980; 2-oxoglutarate/2-oxoacid ferredoxin oxidoreductase subunit beta: RDE2_42970.
Step 4: Enzyme N6-(dihydrolipoyl)lysine <=> Enzyme N6-(lipoyl)lysine. Enzyme N6-(dihydrolipoyl)lysine + NAD+ <=> Enzyme N6-(lipoyl)lysine + NADH + H+ (R07618, EC 1.8.1.4). Catalysed by dihydrolipoyl dehydrogenase: RDE2_38010.

Phosphate acetyltransferase-acetate kinase pathway, acetyl-CoA => acetate (module M00579, complete in this genome):
Step 1: Acetyl-CoA <=> Acetyl phosphate. Acetyl-CoA + Orthophosphate <=> CoA + Acetyl phosphate (R00230, EC 2.3.1.8). Catalysed by phosphate acetyltransferase: RDE2_38640.
Step 2: Acetyl phosphate <=> Acetate. ATP + Acetate <=> ADP + Acetyl phosphate (R00315, EC 2.7.2.1). Catalysed by acetate kinase: ackA (RDE2_38630).

Further reactions:
Phosphoenolpyruvate => Oxaloacetate. Orthophosphate + Oxaloacetate <=> H2O + Phosphoenolpyruvate + CO2 (R00345, EC 4.1.1.31). Catalysed by phosphoenolpyruvate carboxylase: ppc (RDE2_22140).
Phosphoenolpyruvate => Pyruvate. ATP + Pyruvate <=> ADP + Phosphoenolpyruvate (R00200, EC 2.7.1.40). Catalysed by pyruvate kinase: pyk (RDE2_28850).
Acetyl phosphate => Acetate. Acetyl phosphate + H2O <=> Acetate + Orthophosphate (R00317, EC 3.6.1.7). Catalysed by acylphosphatase: acyP (RDE2_18980).
Acetate <=> Acetyl adenylate. ATP + Acetate <=> Diphosphate + Acetyl adenylate (R00316, EC 6.2.1.1). Catalysed by acetyl-CoA synthetase: acsA (RDE2_03920), RDE2_19570.
Acetyl adenylate <=> Acetyl-CoA. Acetyl adenylate + CoA <=> AMP + Acetyl-CoA (R00236, EC 6.2.1.1). Catalysed by acetyl-CoA synthetase: acsA, RDE2_19570.
Pyruvate => Oxaloacetate. ATP + Pyruvate + HCO3- <=> ADP + Orthophosphate + Oxaloacetate (R00344, EC 6.4.1.1). Catalysed by pyruvate carboxylase: RDE2_18860.
Acetate <=> Acetyl-CoA. Succinyl-CoA + Acetate <=> Acetyl-CoA + Succinate (R10343, EC 2.8.3.18). Catalysed by succinyl-CoA:acetate CoA-transferase: RDE2_18770.
Acetyl-CoA => Malonyl-CoA. ATP + Acetyl-CoA + HCO3- <=> ADP + Orthophosphate + Malonyl-CoA (R00742, EC 6.4.1.2). Catalysed by acetyl-CoA carboxylase biotin carboxyl carrier protein: RDE2_33220; acetyl-CoA/propionyl-CoA/long-chain acyl-CoA carboxylase, biotin carboxylase, biotin carboxyl carrier protein: RDE2_33820; acetyl-CoA/propionyl-CoA carboxylase carboxyl transferase subunit: accD6 (RDE2_30710).
Acetyl-CoA => alpha-Isopropylmalate. alpha-Isopropylmalate + CoA <=> Acetyl-CoA + 3-Methyl-2-oxobutanoic acid + H2O (R01213, EC 2.3.3.13). Catalysed by 2-isopropylmalate synthase: leuA_1 (RDE2_03560), leuA_2 (RDE2_47870).
Phosphoenolpyruvate => Pyruvate. Nucleoside triphosphate + Pyruvate <=> NDP + Phosphoenolpyruvate (R02320, EC 2.7.1.40). Catalysed by pyruvate kinase: pyk.
Oxaloacetate <=> Phosphoenolpyruvate. GTP + Oxaloacetate <=> GDP + Phosphoenolpyruvate + CO2 (R00431, EC 4.1.1.32). Catalysed by phosphoenolpyruvate carboxykinase (GTP): pckG (RDE2_42440).
Oxaloacetate <=> Phosphoenolpyruvate. ITP + Oxaloacetate <=> IDP + Phosphoenolpyruvate + CO2 (R00726, EC 4.1.1.32). Catalysed by phosphoenolpyruvate carboxykinase (GTP): pckG.
(S)-Malate <=> Fumarate. (S)-Malate <=> Fumarate + H2O (R01082, EC 4.2.1.2). Catalysed by fumarate hydratase, class I: RDE2_12990; fumarate hydratase, class II: fumC (RDE2_12050).
(S)-Lactate <=> Pyruvate. (S)-Lactate + NAD+ <=> Pyruvate + NADH + H+ (R00703, EC 1.1.1.27). Catalysed by L-lactate dehydrogenase: ldh (RDE2_21040).
Ethanol <=> Acetaldehyde. Ethanol + NADP+ <=> Acetaldehyde + NADPH + H+ (R00746, EC 1.1.1.2). Catalysed by alcohol dehydrogenase (NADP+): adh_1 (RDE2_37750).
Acetaldehyde <=> Acetate. Acetaldehyde + NAD+ + H2O <=> Acetate + NADH + H+ (R00710, EC 1.2.1.3). Catalysed by aldehyde dehydrogenase (NAD+): aldA (RDE2_08210).
Acetaldehyde <=> Acetate. Acetaldehyde + NADP+ + H2O <=> Acetate + NADPH + H+ (R00711, EC 1.2.1.-). Catalysed by aldehyde dehydrogenase: RDE2_35730.
(R)-S-Lactoylglutathione => (R)-Lactate. (R)-S-Lactoylglutathione + H2O <=> Glutathione + (R)-Lactate (R01736, EC 3.1.2.6). Catalysed by hydroxyacylglutathione hydrolase: RDE2_21390.

Modules complete in this genome:
Phosphate acetyltransferase-acetate kinase pathway, acetyl-CoA => acetate (M00579)
Pyruvate oxidation, pyruvate => acetyl-CoA (M00307)
